Betaine lipid biosynthesis in an organism or community that the file does not name
Subsystem of bigg_universe (cdanielmachado/carveme), a genome-scale metabolic model of an organism or community that the file does not name. It holds 3 reactions.
The model file names no subsystems; reactions are grouped by the subsystem or pathway that their identifiers have in BiGG, VMH, KEGG or MetaCyc, so a group may be only a fragment of its pathway.

- 1,2-Diacyl-sn-glycerol(20:5(5Z,8Z,11Z,14Z,17Z)/20:5(5Z,8Z,11Z,14Z,17Z)) + 4 S-Adenosyl-L-methionine ⇌ 5-Methylthioadenosine + 3 S-Adenosyl-L-homocysteine + Diacylglyceryl-N,N,N-trimethyl-beta-alanine (20:5(5Z,8Z,11Z,14Z,17Z)/20:5(5Z,8Z,11Z,14Z,17Z)) + 4 H+ in the cytosol. Betaine lipid synthase (20:5(5Z,8Z,11Z,14Z,17Z)/20:5(5Z,8Z,11Z,14Z,17Z)), no gene assigned.
- 1,2-Diacyl-sn-glycerol(20:5(5Z,8Z,11Z,14Z,17Z)/16:1(9Z)) + 4 S-Adenosyl-L-methionine ⇌ 5-Methylthioadenosine + 3 S-Adenosyl-L-homocysteine + Diacylglyceryl-N,N,N-trimethyl-beta-alanine (20:5(5Z,8Z,11Z,14Z,17Z)/16:1(9Z)) + 4 H+ in the cytosol. Betaine lipid synthase (20:5(5Z,8Z,11Z,14Z,17Z)/16:1(9Z)), no gene assigned.
- 1,2-Diacyl-sn-glycerol(20:5(5Z,8Z,11Z,14Z,17Z)/18:2(9Z,12Z)) + 4 S-Adenosyl-L-methionine ⇌ 5-Methylthioadenosine + 3 S-Adenosyl-L-homocysteine + Diacylglyceryl-N,N,N-trimethyl-beta-alanine (20:5(5Z,8Z,11Z,14Z,17Z)/18:2(9Z,12Z)) + 4 H+ in the cytosol. Betaine lipid synthase (20:5(5Z,8Z,11Z,14Z,17Z)/18:2(9Z,12Z)), no gene assigned.